A KEGG organism pathway
Organism: Acinetobacter sp. ESL0695
Derived from the reference map by orthology, which does not show that the pathway is active here.
Only part of this genome's gene assignments is listed here.

## Reaction sequence 1
(1) L-Proline => (S)-1-Pyrroline-5-carboxylate. L-Proline + Quinone <=> (S)-1-Pyrroline-5-carboxylate + Hydroquinone (R01253, EC 1.5.5.2). Catalysed by RHH-type transcriptional regulator, proline utilization regulon repressor / proline dehydrogenase / delta 1-pyrroline-5-carboxylate dehydrogenase: putA (OZX61_07815).
(2) (S)-1-Pyrroline-5-carboxylate <=> L-Glutamate 5-semialdehyde. L-Glutamate 5-semialdehyde <=> (S)-1-Pyrroline-5-carboxylate + H2O (R03314). Non-enzymatic.
(3) L-Glutamate 5-semialdehyde => L-Glutamate. L-Glutamate 5-semialdehyde + NADP+ + H2O <=> L-Glutamate + NADPH + H+ (R13148, EC 1.2.1.88). Catalysed by RHH-type transcriptional regulator, proline utilization regulon repressor / proline dehydrogenase / delta 1-pyrroline-5-carboxylate dehydrogenase: putA.

## Further reactions
- L-Glutamate 5-semialdehyde => L-Glutamate. L-Glutamate 5-semialdehyde + NAD+ + H2O <=> L-Glutamate + NADH + H+ (R00245, EC 1.2.1.88). Catalysed by RHH-type transcriptional regulator, proline utilization regulon repressor / proline dehydrogenase / delta 1-pyrroline-5-carboxylate dehydrogenase: putA.
- (S)-1-Pyrroline-5-carboxylate => L-Glutamate. (S)-1-Pyrroline-5-carboxylate + NAD+ + 2 H2O <=> L-Glutamate + NADH + H+ (R00707, EC 1.2.1.88). Catalysed by RHH-type transcriptional regulator, proline utilization regulon repressor / proline dehydrogenase / delta 1-pyrroline-5-carboxylate dehydrogenase: putA.
- L-4-Hydroxyglutamate semialdehyde => L-erythro-4-Hydroxyglutamate. L-erythro-4-Hydroxyglutamate + NADH + H+ <=> L-4-Hydroxyglutamate semialdehyde + NAD+ + H2O (R05051, EC 1.2.1.88). Catalysed by RHH-type transcriptional regulator, proline utilization regulon repressor / proline dehydrogenase / delta 1-pyrroline-5-carboxylate dehydrogenase: putA.
- L-1-Pyrroline-3-hydroxy-5-carboxylate => L-erythro-4-Hydroxyglutamate. L-1-Pyrroline-3-hydroxy-5-carboxylate + NAD+ + 2 H2O <=> L-erythro-4-Hydroxyglutamate + NADH + H+ (R04444, EC 1.2.1.88). Catalysed by RHH-type transcriptional regulator, proline utilization regulon repressor / proline dehydrogenase / delta 1-pyrroline-5-carboxylate dehydrogenase: putA.
- L-1-Pyrroline-3-hydroxy-5-carboxylate => L-erythro-4-Hydroxyglutamate. L-1-Pyrroline-3-hydroxy-5-carboxylate + NADP+ + 2 H2O <=> L-erythro-4-Hydroxyglutamate + NADPH + H+ (R04445, EC 1.2.1.88). Catalysed by RHH-type transcriptional regulator, proline utilization regulon repressor / proline dehydrogenase / delta 1-pyrroline-5-carboxylate dehydrogenase: putA.

Name of this pathway: Arginine and proline metabolism - Acinetobacter sp. ESL0695
KEGG pathway aces00330
Class: Metabolism > Amino acid metabolism

## Modules complete in this genome
- Proline degradation, proline => glutamate (M00970)
